AGORA2 Staphylococcus aureus M1095: Vitamin B2 metabolism
Organism: Staphylococcus aureus M1095
14 reactions and 13 genes.

- D-ribulose 5-phosphate(2-) -> 3,4-dihydroxy-2-butanone 4-phosphate + Formate + proton in the cytosol. 3,4-Dihydroxy-2-butanone-4-phosphate synthase (EC 4.1.99.12), encoded by 1158468.3.1756_6.peg. MetaNetX MNXR26412.
- 4-(1-D-Ribitylamino)-5-aminouracil + 3,4-dihydroxy-2-butanone 4-phosphate -> 6,7-Dimethyl-8-(1-D-ribityl)lumazine + 2 Water + hydrogenphosphate in the cytosol. riboflavin synthase (EC 2.5.1.9), encoded by 1158468.3.1755_8.peg. MetaNetX MNXR82301.
- 2 6,7-Dimethyl-8-(1-D-ribityl)lumazine -> 4-(1-D-Ribitylamino)-5-aminouracil + Riboflavin in the cytosol. riboflavin synthase (EC 2.5.1.9), encoded by 1158468.3.1757_10.peg. MetaNetX MNXR84099.
- ATP + Riboflavin -> ADP + FMN + proton in the cytosol. Riboflavin Kinase (EC 2.7.1.26), encoded by 1158468.3.1195_17_19.peg. KEGG R00549; MetaNetX MNXR103429.
- ATP + FMN + proton -> Flavin adenine dinucleotide oxidized + Diphosphate in the cytosol. FMN Adenylyltransferase (EC 2.7.7.2), encoded by 1158468.3.1195_17_19.peg. Rhea 17240; KEGG R00161; MetaNetX MNXR95501.
- FMN + proton + Nicotinamide adenine dinucleotide - reduced -> Reduced FMN + Nicotinamide adenine dinucleotide in the cytosol. FMN reductase (EC 1.5.1.29), encoded by U5Q_RS05550. MetaNetX MNXR69003.
- 2,5-Diamino-6-(ribosylamino)-4-(3H)-pyrimidinone 5-phosphate + Water + proton -> 5-Amino-6-(5-phosphoribosylamino)uracil + Ammonium in the cytosol. diaminohydroxyphosphoribosylaminopryrimidine deaminase (25drapp) (EC 3.5.4.26), encoded by 1158468.3.1758_2_5.peg.
- 5-Amino-6-(5-phosphoribosylamino)uracil + proton + Nicotinamide adenine dinucleotide phosphate - reduced -> 5-Amino-6-(5-phosphoribitylamino)uracil + Nicotinamide adenine dinucleotide phosphate in the cytosol. 5-amino-6-(5-phosphoribosylamino)uracil reductase (EC 1.1.1.193), encoded by 1158468.3.1758_2_5.peg. MetaNetX MNXR745.
- 5-Amino-6-(5-phosphoribitylamino)uracil + Water -> 4-(1-D-Ribitylamino)-5-aminouracil + hydrogenphosphate in the cytosol. pyrimidine phosphatase (EC 3.1.3.-), encoded by 1158468.3.831.peg. MetaNetX MNXR4352.
- 4 Fe2+ + 4 proton + O2 -> 4 Fe3+ + 2 Water in the cytosol. Ferroxidase (EC 1.16.3.1), encoded by U5Q_RS15230. MetaNetX MNXR2250.
- GTP + 3 Water -> 2,5-Diamino-6-hydroxy-4-(5-phosphoribosylamino)-pyrimidine + Formate + 2 proton + Diphosphate in the cytosol. GTP cyclohydrolase II (EC 3.5.4.25), encoded by 1158468.3.1756_6.peg. MetaNetX MNXR2835.
- 2,5-Diamino-6-hydroxy-4-(5-phosphoribosylamino)-pyrimidine + Water + proton -> 5-Amino-6-(5-phosphoribosylamino)uracil + Ammonium in the cytosol. diaminohydroxyphosphoribosylaminopyrimidine deaminase (EC 3.5.4.26), encoded by U5Q_RS13320 and U5Q_RS13320. MetaNetX MNXR82287.
- ATP + GTP -> AMP + Guanosine 3-diphosphate 5-triphosphate + proton in the cytosol. GTP diphosphokinase (EC 2.7.6.5), encoded by U5Q_RS12645 or (U5Q_RS08935 or U5Q_RS17050). MetaNetX MNXR69192.
- Water + NMN -> hydrogenphosphate + N-Ribosylnicotinamide in the cytosol. 5-Nucleotidase (dTMP) (EC 3.1.3.35, 3.1.3.5, 3.1.3.89), encoded by U5Q_RS18185. MetaNetX MNXR15016.

Genes: 1158468.3.1758_2_5.peg, 1158468.3.1756_6.peg, U5Q_RS13320, U5Q_RS15230, 1158468.3.1195_17_19.peg, U5Q_RS05550, U5Q_RS12645, U5Q_RS08935, U5Q_RS17050, U5Q_RS18185, 1158468.3.831.peg, 1158468.3.1755_8.peg, 1158468.3.1757_10.peg